jmc_EC_iJO_KO (jeremymchacon/comets_protocols): Oxidative Phosphorylation
Organism: an organism or community that the file does not name
48 reactions.
The model file names no subsystems; reactions are grouped by the subsystem or pathway that their identifiers have in BiGG, VMH, KEGG or MetaCyc, so a group may be only a fragment of its pathway.

- ADP C10H12N5O10P2 [cytosol] + Phosphate [cytosol] + 4 H+ [periplasm] <=> ATP C10H12N5O13P3 [cytosol] + 3 H+ [cytosol] + H2O [cytosol]. ATP synthase (four protons for one ATP) (periplasm) (EC 3.6.3.14), no gene assigned.
- L-Carnitine + ATP C10H12N5O13P3 + CoA => L-Carnitinyl-CoA + ADP C10H12N5O10P2 + Phosphate in the cytosol. Carnitine-CoA Ligase, no gene assigned.
- Gamma-butyrobetainyl-CoA + L-Carnitine <=> Gamma-butyrobetaine + L-Carnitinyl-CoA in the cytosol. Gamma-butyrobetainyl-CoA: carnitine CoA transferase (EC 2.8.3.21), no gene assigned.
- L-Carnitine + Crotonobetainyl-CoA <=> L-Carnitinyl-CoA + Crotonobetaine in the cytosol. Crotonobetainyl-CoA: carnitine CoA transferase (EC 2.8.3.21), no gene assigned.
- L-Carnitinyl-CoA <=> D-carnitinyl-CoA in the cytosol. Carnitine-CoA racemase (EC 5.1.1), no gene assigned.
- L-Carnitinyl-CoA <=> Crotonobetainyl-CoA + H2O in the cytosol. Carnityl-CoA dehydratse (EC 4.2.1.149), no gene assigned.
- Crotonobetaine + ATP C10H12N5O13P3 + CoA => Crotonobetainyl-CoA + ADP C10H12N5O10P2 + Phosphate in the cytosol. Crotonobetaine-CoA Ligase, no gene assigned.
- crn-D + ATP C10H12N5O13P3 + CoA => D-carnitinyl-CoA + ADP C10H12N5O10P2 + Phosphate in the cytosol. D-Carnitine-CoA Ligase, no gene assigned.
- Glycerol 3-phosphate + Ubiquinone-8 => Dihydroxyacetone phosphate + Ubiquinol-8 in the cytosol. Glycerol-3-phosphate dehydrogenase (ubiquinone-8), no gene assigned.
- Ubiquinone-8 + Succinate => Fumarate + Ubiquinol-8 in the cytosol. Succinate dehydrogenase (irreversible), no gene assigned.
- 2 H+ [cytosol] + 0.5 O2 [cytosol] + Ubiquinol-8 [cytosol] => H2O [cytosol] + Ubiquinone-8 [cytosol] + 2 H+ [periplasm]. Cytochrome oxidase bd (ubiquinol-8: 2 protons) (periplasm), no gene assigned.
- 4 H+ [cytosol] + 0.5 O2 [cytosol] + Ubiquinol-8 [cytosol] => H2O [cytosol] + Ubiquinone-8 [cytosol] + 4 H+ [periplasm]. Cytochrome oxidase bo3 (ubiquinol-8: 4 protons) (periplasm), no gene assigned.
- 2 H+ [cytosol] + Ubiquinone-8 [cytosol] + Formate [periplasm] => Ubiquinol-8 [cytosol] + CO2 [periplasm] + H+ [periplasm]. Formate dehydrogenase (quinone-8) (periplasm), no gene assigned.
- 2 H+ [cytosol] + Hydrogen [cytosol] + Ubiquinone-8 [cytosol] => Ubiquinol-8 [cytosol] + 2 H+ [periplasm]. Hydrogenase (ubiquinone-8: 2 protons) (periplasm), no gene assigned.
- 4 H+ [cytosol] + NADH [cytosol] + Ubiquinone-8 [cytosol] => NAD+ [cytosol] + Ubiquinol-8 [cytosol] + 3 H+ [periplasm]. NADH dehydrogenase (ubiquinone-8 & 3 protons) (periplasm) (EC 1.6.5.3), no gene assigned.
- H+ + NADH + Ubiquinone-8 => NAD+ + Ubiquinol-8 in the cytosol. NADH dehydrogenase (ubiquinone-8 ), no gene assigned.
- H+ + NADPH + Ubiquinone-8 => NADP+ + Ubiquinol-8 in the cytosol. NADPH Quinone Reductase (Ubiquinone-8), no gene assigned.
- Nitrate [cytosol] + 2 H+ [cytosol] + Ubiquinol-8 [cytosol] => H2O [cytosol] + Nitrite [cytosol] + Ubiquinone-8 [cytosol] + 2 H+ [periplasm]. Nitrate reductase (Ubiquinol-8) (periplasm), no gene assigned.
- 5 H+ + 3 NADH + Nitrite => 2 H2O + 3 NAD+ + Ammonium in the cytosol. Nitrite Reductase (NADH) (EC 1.7.1.15, 1.7.1.4), no gene assigned.
- 2 O2 + Ubiquinol-8 => 2 Superoxide anion + 2 H+ + Ubiquinone-8 in the cytosol. Quinol monooxygenase (Ubiquinol-8), no gene assigned.
- NADH [cytosol] + NADP+ [cytosol] + 2 H+ [periplasm] => 2 H+ [cytosol] + NAD+ [cytosol] + NADPH [cytosol]. NAD(P) transhydrogenase (periplasm) (EC 1.6.1.1), no gene assigned.
- H+ + NADPH + Oxidized thioredoxin => NADP+ + Reduced thioredoxin in the cytosol. Thioredoxin reductase (NADPH) (EC 1.6.4.5, 1.8.1.9), no gene assigned.
- lac-D + Ubiquinone-8 => Pyruvate + Ubiquinol-8 in the cytosol. D-lactate dehydrogenase, no gene assigned.
- Ubiquinone-8 + H2O + Pyruvate => Acetate + CO2 + Ubiquinol-8 in the cytosol. Pyruvate oxidase, no gene assigned.
- NAD+ + NADPH => NADH + NADP+ in the cytosol. NAD transhydrogenase (EC 1.6.1.1, 1.6.1.2, 1.6.1.3), no gene assigned.
- Ubiquinone-8 [cytosol] + glc-D [periplasm] + H2O [periplasm] => Ubiquinol-8 [cytosol] + D-Gluconate [periplasm] + H+ [periplasm]. Glucose dehydrogenase (ubiquinone-8 as acceptor) (periplasm), no gene assigned.
- Dimethyl sulfoxide + 2-Demethylmenaquinol 8 => 2-Demethylmenaquinone 8 + Dimethyl sulfide + H2O in the cytosol. Dimethyl sulfoxide reductase (Demethylmenaquinol 8), no gene assigned.
- 2-Demethylmenaquinone 8 + Glycerol 3-phosphate => Dihydroxyacetone phosphate + 2-Demethylmenaquinol 8 in the cytosol. Glycerol-3-phosphate dehydrogenase (demethylmenaquinone-8) (EC 1.1.99.5), no gene assigned.
- Dimethyl sulfoxide [periplasm] + 2-Demethylmenaquinol 8 [cytosol] => Dimethyl sulfide [periplasm] + H2O [periplasm] + 2-Demethylmenaquinone 8 [cytosol]. Dimethyl sulfoxide reductase (Demethylmenaquinol 8) (periplasm), no gene assigned.
- Hydrogen [cytosol] + 2-Demethylmenaquinone 8 [cytosol] + 2 H+ [cytosol] => 2-Demethylmenaquinol 8 [cytosol] + 2 H+ [periplasm]. Hydrogenase (Demethylmenaquinone-8: 2 protons) (periplasm) (EC 1.18.99.1), no gene assigned.
- Trimethylamine N-oxide + 2-Demethylmenaquinol 8 + H+ => Trimethylamine + 2-Demethylmenaquinone 8 + H2O in the cytosol. Trimethylamine N-oxide reductase (demethylmenaquinol 8), no gene assigned.
- 2-Demethylmenaquinone 8 [cytosol] + 4 H+ [cytosol] + NADH [cytosol] => 2-Demethylmenaquinol 8 [cytosol] + NAD+ [cytosol] + 3 H+ [periplasm]. NADH dehydrogenase (demethylmenaquinone-8 & 3 protons) (periplasm) (EC 1.6.5.3), no gene assigned.
- Trimethylamine N-oxide [periplasm] + 2-Demethylmenaquinol 8 [cytosol] + H+ [periplasm] => Trimethylamine [periplasm] + 2-Demethylmenaquinone 8 [cytosol] + H2O [periplasm]. Trimethylamine N-oxide reductase (demethylmenaquinol 8) (periplasm), no gene assigned.
- 2-Demethylmenaquinone 8 + H+ + NADH => 2-Demethylmenaquinol 8 + NAD+ in the cytosol. NADH dehydrogenase (demethylmenaquinone-8 & 0 protons), no gene assigned.
- 2-Demethylmenaquinone 8 + H+ + NADPH => 2-Demethylmenaquinol 8 + NADP+ in the cytosol. NADPH Quinone Reductase (2-Demethylmenaquinone-8), no gene assigned.
- Glycerol 3-phosphate + Menaquinone 8 => Dihydroxyacetone phosphate + Menaquinol 8 in the cytosol. Glycerol-3-phosphate dehydrogenase (menaquinone-8), no gene assigned.
- Dimethyl sulfoxide + Menaquinol 8 => Dimethyl sulfide + H2O + Menaquinone 8 in the cytosol. Dimethyl sulfoxide reductase (Menaquinol 8), no gene assigned.
- 2 H+ [cytosol] + Menaquinone 8 [cytosol] + Formate [periplasm] => Menaquinol 8 [cytosol] + CO2 [periplasm] + H+ [periplasm]. Formate Dehydrogenase (menaquinone-8) (periplasm), no gene assigned.
- 2 H+ [cytosol] + Menaquinol 8 [cytosol] + 0.5 O2 [cytosol] => H2O [cytosol] + Menaquinone 8 [cytosol] + 2 H+ [periplasm]. Cytochrome oxidase bd (menaquinol-8: 2 protons) (periplasm), no gene assigned.
- 2 H+ [cytosol] + Hydrogen [cytosol] + Menaquinone 8 [cytosol] => Menaquinol 8 [cytosol] + 2 H+ [periplasm]. Hydrogenase (menaquinone8: 2 protons) (periplasm), no gene assigned.
- 2 H+ [cytosol] + Menaquinol 8 [cytosol] + Nitrate [cytosol] => H2O [cytosol] + Menaquinone 8 [cytosol] + Nitrite [cytosol] + 2 H+ [periplasm]. Nitrate reductase (Menaquinol-8) (periplasm), no gene assigned.
- H+ + Menaquinone 8 + NADH => Menaquinol 8 + NAD+ in the cytosol. NADH dehydrogenase (menaquinone-8 & 0 protons), no gene assigned.
- Menaquinol 8 + 2 O2 => 2 H+ + Menaquinone 8 + 2 Superoxide anion in the cytosol. Quinol monooxygenase (menaquinol 8), no gene assigned.
- 4 H+ [cytosol] + Menaquinone 8 [cytosol] + NADH [cytosol] => Menaquinol 8 [cytosol] + NAD+ [cytosol] + 3 H+ [periplasm]. NADH dehydrogenase (menaquinone-8 & 3 protons) (periplasm) (EC 1.6.5.3), no gene assigned.
- H+ + Menaquinol 8 + Trimethylamine N-oxide => H2O + Menaquinone 8 + Trimethylamine in the cytosol. Trimethylamine N-oxide reductase (menaquinol 8), no gene assigned.
- H+ + Menaquinone 8 + NADPH => Menaquinol 8 + NADP+ in the cytosol. NADPH Quinone Reductase (Menaquinone-8), no gene assigned.
- Menaquinol 8 [cytosol] + Dimethyl sulfoxide [periplasm] => Menaquinone 8 [cytosol] + Dimethyl sulfide [periplasm] + H2O [periplasm]. Dimethyl sulfoxide reductase (Menaquinol 8) (periplasm), no gene assigned.
- Menaquinol 8 [cytosol] + H+ [periplasm] + Trimethylamine N-oxide [periplasm] => Menaquinone 8 [cytosol] + H2O [periplasm] + Trimethylamine [periplasm]. Trimethylamine N-oxide reductase (menaquinol 8) (periplasm), no gene assigned.